Phenylobacterium-zucineum (paromita98/RECONSTRUCTION-OF-GENOME-SCALE-METABOLIC-MODEL): GDP-D-rhamnose biosynthesis
Organism: Phenylobacterium zucineum
3 reactions.

1. GDP-mannose 4,6-hydro-lyase (GDP-4-dehydro-6-deoxy-D-mannose-forming), EC 4.2.1.47
   GDP-mannose => H2O + GDP-4-dehydro-D-rhamnose  (cytosol)

2. GDP-6-deoxy-D-mannose:NAD+ 4-oxidoreductase, EC 1.1.1.281, 1.1.1.187
   NAD + GDP-D-rhamnose <=> H+ + NADH + GDP-4-dehydro-D-rhamnose  (cytosol)

3. GDP-6-deoxy-D-mannose:NADP+ 4-oxidoreductase, EC 1.1.1.281, 1.1.1.187
   NADP + GDP-D-rhamnose <=> H+ + NADPH + GDP-4-dehydro-D-rhamnose  (cytosol)